Cardiolipin Biosynthesis CL(i-14:0/18:0/i-20:0/25:0) (PW242065)

Organism: Homo sapiens
Category: Metabolic

Description:
Cardiolipin (CL) is an important component of the inner mitochondrial membrane where it constitutes about 20% of the total lipid composition. It is essential for the optimal function of numerous enzymes that are involved in mitochondrial energy metabolism (Wikipedia). Cardiolipin biosynthesis occurs mainly in the mitochondria, but there also exists an alternative synthesis route for CDP-diacylglycerol that takes place in the endoplasmic reticulum. This second route may supplement this pathway. All membrane-localized enzymes are coloured dark green in the image. First, dihydroxyacetone phosphate (or glycerone phosphate) from glycolysis is used by the cytosolic enzyme glycerol-3-phosphate dehydrogenase [NAD(+)] to synthesize sn-glycerol 3-phosphate. Second, the mitochondrial outer membrane enzyme glycerol-3-phosphate acyltransferase esterifies an acyl-group to the sn-1 position of sn-glycerol 3-phosphate to form 1-acyl-sn-glycerol 3-phosphate (lysophosphatidic acid or LPA). Third, the enzyme 1-acyl-sn-glycerol-3-phosphate acyltransferase converts LPA into phosphatidic acid (PA or 1,2-diacyl-sn-glycerol 3-phosphate) by esterifying an acyl-group to the sn-2 position of the glycerol backbone. PA is then transferred to the inner mitochondrial membrane to continue cardiolipin synthesis. Fourth, magnesium-dependent phosphatidate cytidylyltransferase catalyzes the conversion of PA into CDP-diacylglycerol. Fifth, CDP-diacylglycerol--glycerol-3-phosphate 3-phosphatidyltransferase synthesizes phosphatidylglycerophosphate (PGP). Sixth, phosphatidylglycerophosphatase and protein-tyrosine phosphatase dephosphorylates PGP to form phosphatidylglycerol (PG). Last, cardiolipin synthase catalyzes the synthesis of cardiolipin by transferring a phosphatidyl group from a second CDP-diacylglycerol to PG. It requires a divalent metal cation cofactor.

Reactions among these elements:
1. Dihydroxyacetone phosphate + NADH => Glycerol 3-phosphate + NAD; catalyst: Glycerol-3-phosphate dehydrogenase [NAD(+)], cytoplasmic (GPD1)
2. Isotetradecanoyl-CoA + Glycerol 3-phosphate => Coenzyme A + LysoPA(i-14:0/0:0); catalyst: Glycerol-3-phosphate acyltransferase (GPAM)

Proteins:
Glycerol-3-phosphate dehydrogenase [NAD(+)], cytoplasmic (GPD1, P21695); 1-Acyl-sn-glycerol-3-phosphate acyltransferase epsilon (AGPAT5, Q9NUQ2); Phosphatidate cytidylyltransferase 2 (CDS2, O95674); CDP-diacylglycerol--glycerol-3-phosphate 3-phosphatidyltransferase, mitochondrial (PGS1, Q32NB8); Phosphatidylglycerophosphatase and protein-tyrosine phosphatase 1 (PTPMT1, Q8WUK0); Cardiolipin synthase (CRLS1, Q9UJA2); Glycerol-3-phosphate acyltransferase

Genes in the diagram:
GPAM

Metabolites:
Coenzyme A; Cytidine monophosphate; Cytidine triphosphate; Dihydroxyacetone phosphate; Glycerol 3-phosphate; Hydrogen Ion; Isotetradecanoyl-CoA; LysoPA(i-14:0/0:0); NAD; NADH; PG(16:0/16:0); Phosphate; Pyrophosphate; Stearoyl-CoA; Water

References:
PMID 16678169, PMID 21173190, PMID 22409430, PMID 18238778, PMID 16460752